One subsystem of AGORA2 Escherichia coli ARS4 2123, a genome-scale metabolic model of Escherichia coli ARS4 2123, version 2.01: 1136 reactions (part 1 of 5).

1. 1,5-Diaminopentane diffusion extracellular to periplasm
   1,5-Diaminopentane [extracellular space] <=> 1,5-Diaminopentane [periplasm]

2. Lysine/Cadaverine antiporter, periplasmatic
   1,5-Diaminopentane [cytosol] + H+ [periplasm] + L-lysine [periplasm] <=> 1,5-Diaminopentane [periplasm] + H+ [cytosol] + L-lysine [cytosol]

3. L-lysine reversible transport via proton symport, periplasmatic
   H+ [periplasm] + L-lysine [periplasm] <=> H+ [cytosol] + L-lysine [cytosol]

4. L-lysine transport out via proton antiport (cytoplasm to extracellular), periplasmatic
   H+ [periplasm] + L-lysine [cytosol] => H+ [cytosol] + L-lysine [periplasm]

5. L-lysine diffusion extracellular to periplasm
   L-lysine [extracellular space] <=> L-lysine [periplasm]

6. 1,5-Diaminopentane (cadaverine) export, periplasmatic
   1,5-Diaminopentane [cytosol] => 1,5-Diaminopentane [periplasm]

7. 1-hydroxy S-ibuprofen-glucuronide diffusion extracellular to periplasm
   1-hydroxy S-ibuprofen-glucuronide [extracellular space] <=> 1-hydroxy S-ibuprofen-glucuronide [periplasm]

8. Glucuronate transport in via proton symport (in),1-hydroxy S-ibuprofen-glucuronide, periplasmatic
   1-hydroxy S-ibuprofen-glucuronide [periplasm] + H+ [periplasm] => 1-hydroxy S-ibuprofen-glucuronide [cytosol] + H+ [cytosol]

9. beta-glucuronidase reaction product export,1-hydroxy S-ibuprofen, periplasmatic
   1-hydroxy S-ibuprofen [cytosol] => 1-hydroxy S-ibuprofen [periplasm]

10. 1-hydroxy S-ibuprofen diffusion extracellular to periplasm
   1-hydroxy S-ibuprofen [extracellular space] <=> 1-hydroxy S-ibuprofen [periplasm]

11. 1-OH-midazolam-glucuronide diffusion extracellular to periplasm
   1-OH-midazolam-glucuronide [extracellular space] <=> 1-OH-midazolam-glucuronide [periplasm]

12. Glucuronate transport in via proton symport 1-OH-midazolam-glucuronide, periplasmatic
   1-OH-midazolam-glucuronide [periplasm] + H+ [periplasm] => 1-OH-midazolam-glucuronide [cytosol] + H+ [cytosol]

13. beta-glucuronidase reaction product export 1-OH-midazolam, periplasmatic
   1-OH-midazolam [cytosol] => 1-OH-midazolam [periplasm]

14. 1-OH-midazolam diffusion extracellular to periplasm
   1-OH-midazolam [extracellular space] <=> 1-OH-midazolam [periplasm]

15. 2-Dehydro-3-deoxy-D-gluconate diffusion extracellular to periplasm
   2-Dehydro-3-deoxy-D-gluconate [extracellular space] <=> 2-Dehydro-3-deoxy-D-gluconate [periplasm]

16. 2-dehydro-3-deoxy-D-gluconate transport via proton symport, reversible, periplasmatic
   2-Dehydro-3-deoxy-D-gluconate [periplasm] + H+ [periplasm] <=> 2-Dehydro-3-deoxy-D-gluconate [cytosol] + H+ [cytosol]

17. 2-Demethylmenaquinone 8 diffusion extracellular to periplasm
   2-Demethylmenaquinone 8 [extracellular space] <=> 2-Demethylmenaquinone 8 [periplasm]

18. 2-Demethylmenaquinone 8 uptake via ABC transporter, periplasmatic
   2-Demethylmenaquinone 8 [periplasm] + ATP [cytosol] + H2O [cytosol] => 2-Demethylmenaquinone 8 [cytosol] + ADP [cytosol] + H+ [cytosol] + phosphate [cytosol]

19. 2-hydroxy-atorvastatin-acyl-glucuronide diffusion extracellular to periplasm
   2-hydroxy-atorvastatin-acyl-glucuronide [extracellular space] <=> 2-hydroxy-atorvastatin-acyl-glucuronide [periplasm]

20. Glucuronate transport in via proton symport 2-hydroxy-atorvastatin-acyl-glucuronide, periplasmatic
   2-hydroxy-atorvastatin-acyl-glucuronide [periplasm] + H+ [periplasm] => 2-hydroxy-atorvastatin-acyl-glucuronide [cytosol] + H+ [cytosol]

21. beta-glucuronidase reaction product export 2-hydroxy-atorvastatin-acid / ortho-hydroxy-atorvastatin acid, periplasmatic
   2-hydroxy-atorvastatin-acid / ortho-hydroxy-atorvastatin acid [cytosol] => 2-hydroxy-atorvastatin-acid / ortho-hydroxy-atorvastatin acid [periplasm]

22. 2-hydroxy-atorvastatin-acid / ortho-hydroxy-atorvastatin acid diffusion extracellular to periplasm
   2-hydroxy-atorvastatin-acid / ortho-hydroxy-atorvastatin acid [extracellular space] <=> 2-hydroxy-atorvastatin-acid / ortho-hydroxy-atorvastatin acid [periplasm]

23. 2-hydroxy-atorvastatin-lactone-glucuronide diffusion extracellular to periplasm
   2-hydroxy-atorvastatin-lactone-glucuronide [extracellular space] <=> 2-hydroxy-atorvastatin-lactone-glucuronide [periplasm]

24. Glucuronate transport in via proton symport 2-hydroxy-atorvastatin-lactone-glucuronide, periplasmatic
   2-hydroxy-atorvastatin-lactone-glucuronide [periplasm] + H+ [periplasm] => 2-hydroxy-atorvastatin-lactone-glucuronide [cytosol] + H+ [cytosol]

25. beta-glucuronidase reaction product export 2-hydroxy-atorvastatin-lactone / ortho-hydroxy-atorvastatin lactone, periplasmatic
   2-hydroxy-atorvastatin-lactone / ortho-hydroxy-atorvastatin lactone [cytosol] => 2-hydroxy-atorvastatin-lactone / ortho-hydroxy-atorvastatin lactone [periplasm]

26. 2-hydroxy-atorvastatin-lactone / ortho-hydroxy-atorvastatin lactone diffusion extracellular to periplasm
   2-hydroxy-atorvastatin-lactone / ortho-hydroxy-atorvastatin lactone [extracellular space] <=> 2-hydroxy-atorvastatin-lactone / ortho-hydroxy-atorvastatin lactone [periplasm]

27. 2-hydroxy S-ibuprofen-glucuronide diffusion extracellular to periplasm
   2-hydroxy S-ibuprofen-glucuronide [extracellular space] <=> 2-hydroxy S-ibuprofen-glucuronide [periplasm]

28. Glucuronate transport in via proton symport (in),2-hydroxy S-ibuprofen-glucuronide, periplasmatic
   2-hydroxy S-ibuprofen-glucuronide [periplasm] + H+ [periplasm] => 2-hydroxy S-ibuprofen-glucuronide [cytosol] + H+ [cytosol]

29. beta-glucuronidase reaction product export,2-hydroxy-S-ibuprofen, periplasmatic
   2-hydroxy-S-ibuprofen [cytosol] => 2-hydroxy-S-ibuprofen [periplasm]

30. 2-hydroxy-S-ibuprofen diffusion extracellular to periplasm
   2-hydroxy-S-ibuprofen [extracellular space] <=> 2-hydroxy-S-ibuprofen [periplasm]

31. 2-Hydroxyphenylacetate diffusion extracellular to periplasm
   2-Hydroxyphenylacetate [extracellular space] <=> 2-Hydroxyphenylacetate [periplasm]

32. 2-Hydroxyphenylacetate transport in via proton symport reversible, periplasmatic
   2-Hydroxyphenylacetate [periplasm] + H+ [periplasm] <=> 2-Hydroxyphenylacetate [cytosol] + H+ [cytosol]

33. 2-Oxobutanoate diffusion extracellular to periplasm
   2-Oxobutanoate [extracellular space] <=> 2-Oxobutanoate [periplasm]

34. 2-Oxobutanoate transport via proton symport, reversible, periplasmatic
   2-Oxobutanoate [periplasm] + H+ [periplasm] <=> 2-Oxobutanoate [cytosol] + H+ [cytosol]

35. 2-Hydroxy Carbamazepine Glucuronide diffusion extracellular to periplasm
   2-Hydroxy Carbamazepine Glucuronide [extracellular space] <=> 2-Hydroxy Carbamazepine Glucuronide [periplasm]

36. Glucuronate transport in via proton symport 2-Hydroxy Carbamazepine Glucuronide, periplasmatic
   2-Hydroxy Carbamazepine Glucuronide [periplasm] + H+ [periplasm] => 2-Hydroxy Carbamazepine Glucuronide [cytosol] + H+ [cytosol]

37. beta-glucuronidase reaction product export 2-Hydroxycarbamazepine, periplasmatic
   2-Hydroxycarbamazepine [cytosol] => 2-Hydroxycarbamazepine [periplasm]

38. 2-Hydroxycarbamazepine diffusion extracellular to periplasm
   2-Hydroxycarbamazepine [extracellular space] <=> 2-Hydroxycarbamazepine [periplasm]

39. 2-Hydroxymetronidazole Glucuronide diffusion extracellular to periplasm
   2-Hydroxymetronidazole Glucuronide [extracellular space] <=> 2-Hydroxymetronidazole Glucuronide [periplasm]

40. Glucuronate transport in via proton symport 2-Hydroxymetronidazole Glucuronide, periplasmatic
   2-Hydroxymetronidazole Glucuronide [periplasm] + H+ [periplasm] => 2-Hydroxymetronidazole Glucuronide [cytosol] + H+ [cytosol]

41. beta-glucuronidase reaction product export 2-Hydroxymetronidazole, periplasmatic
   2-Hydroxymetronidazole [cytosol] => 2-Hydroxymetronidazole [periplasm]

42. 2-Hydroxymetronidazole diffusion extracellular to periplasm
   2-Hydroxymetronidazole [extracellular space] <=> 2-Hydroxymetronidazole [periplasm]

43. 3-hydroxy S-ibuprofen-glucuronide diffusion extracellular to periplasm
   3-hydroxy S-ibuprofen-glucuronide [extracellular space] <=> 3-hydroxy S-ibuprofen-glucuronide [periplasm]

44. Glucuronate transport in via proton symport (in),3-hydroxy S-ibuprofen-glucuronide, periplasmatic
   3-hydroxy S-ibuprofen-glucuronide [periplasm] + H+ [periplasm] => 3-hydroxy S-ibuprofen-glucuronide [cytosol] + H+ [cytosol]

45. beta-glucuronidase reaction product export,3-hydroxy S-ibuprofen, periplasmatic
   3-hydroxy S-ibuprofen [cytosol] => 3-hydroxy S-ibuprofen [periplasm]

46. 3-hydroxy S-ibuprofen diffusion extracellular to periplasm
   3-hydroxy S-ibuprofen [extracellular space] <=> 3-hydroxy S-ibuprofen [periplasm]

47. beta-glucuronidase reaction product export 3-methoxy-acetaminophen, periplasmatic
   3-methoxy-acetaminophen [cytosol] => 3-methoxy-acetaminophen [periplasm]

48. 3-methoxy-acetaminophen diffusion extracellular to periplasm
   3-methoxy-acetaminophen [extracellular space] <=> 3-methoxy-acetaminophen [periplasm]

49. 3-Hydroxy Carbamazepine Glucuronide diffusion extracellular to periplasm
   3-Hydroxy Carbamazepine Glucuronide [extracellular space] <=> 3-Hydroxy Carbamazepine Glucuronide [periplasm]

50. Glucuronate transport in via proton symport 3-Hydroxy Carbamazepine Glucuronide, periplasmatic
   3-Hydroxy Carbamazepine Glucuronide [periplasm] + H+ [periplasm] => 3-Hydroxy Carbamazepine Glucuronide [cytosol] + H+ [cytosol]

51. beta-glucuronidase reaction product export 3-Hydroxycarbamazepine, periplasmatic
   3-Hydroxycarbamazepine [cytosol] => 3-Hydroxycarbamazepine [periplasm]

52. 3-Hydroxycarbamazepine diffusion extracellular to periplasm
   3-Hydroxycarbamazepine [extracellular space] <=> 3-Hydroxycarbamazepine [periplasm]

53. 3-Hydroxydesloratadine Glucuronide diffusion extracellular to periplasm
   3-Hydroxydesloratadine Glucuronide [extracellular space] <=> 3-Hydroxydesloratadine Glucuronide [periplasm]

54. Glucuronate transport in via proton symport 3-Hydroxydesloratadine Glucuronide, periplasmatic
   3-Hydroxydesloratadine Glucuronide [periplasm] + H+ [periplasm] => 3-Hydroxydesloratadine Glucuronide [cytosol] + H+ [cytosol]

55. beta-glucuronidase reaction product export 3-Hydroxydesloratadine, periplasmatic
   3-Hydroxydesloratadine [cytosol] => 3-Hydroxydesloratadine [periplasm]

56. 3-Hydroxydesloratadine diffusion extracellular to periplasm
   3-Hydroxydesloratadine [extracellular space] <=> 3-Hydroxydesloratadine [periplasm]

57. 3-Hydroxy N-Desethylamiodarone Glucuronide (3-Hydroxy_MDEA_Glc) (M15) diffusion extracellular to periplasm
   3-Hydroxy N-Desethylamiodarone Glucuronide (3-Hydroxy_MDEA_Glc) (M15) [extracellular space] <=> 3-Hydroxy N-Desethylamiodarone Glucuronide (3-Hydroxy_MDEA_Glc) (M15) [periplasm]

58. Glucuronate transport in via proton symport 3-Hydroxy N-Desethylamiodarone Glucuronide (3-Hydroxy_MDEA_Glc) (M15), periplasmatic
   3-Hydroxy N-Desethylamiodarone Glucuronide (3-Hydroxy_MDEA_Glc) (M15) [periplasm] + H+ [periplasm] => 3-Hydroxy N-Desethylamiodarone Glucuronide (3-Hydroxy_MDEA_Glc) (M15) [cytosol] + H+ [cytosol]

59. beta-glucuronidase reaction product export 3-Hydroxy N-Desethylamiodarone (3-Hydroxy_MDEA) (M8), periplasmatic
   3-Hydroxy N-Desethylamiodarone (3-Hydroxy_MDEA) (M8) [cytosol] => 3-Hydroxy N-Desethylamiodarone (3-Hydroxy_MDEA) (M8) [periplasm]

60. 3-Hydroxy N-Desethylamiodarone (3-Hydroxy_MDEA) (M8) diffusion extracellular to periplasm
   3-Hydroxy N-Desethylamiodarone (3-Hydroxy_MDEA) (M8) [extracellular space] <=> 3-Hydroxy N-Desethylamiodarone (3-Hydroxy_MDEA) (M8) [periplasm]

61. 3-Hydroxymorphinan O-Glucuronide diffusion extracellular to periplasm
   3-Hydroxymorphinan O-Glucuronide [extracellular space] <=> 3-Hydroxymorphinan O-Glucuronide [periplasm]

62. Glucuronate transport in via proton symport 3-Hydroxymorphinan O-Glucuronide, periplasmatic
   3-Hydroxymorphinan O-Glucuronide [periplasm] + H+ [periplasm] => 3-Hydroxymorphinan O-Glucuronide [cytosol] + H+ [cytosol]

63. beta-glucuronidase reaction product export 3-Hydroxymorphinan, periplasmatic
   3-Hydroxymorphinan [cytosol] => 3-Hydroxymorphinan [periplasm]

64. 3-Hydroxymorphinan diffusion extracellular to periplasm
   3-Hydroxymorphinan [extracellular space] <=> 3-Hydroxymorphinan [periplasm]

65. 4-Aminobutanoate diffusion extracellular to periplasm
   4-Aminobutanoate [extracellular space] <=> 4-Aminobutanoate [periplasm]

66. 4-aminobutyrate reversible transport in via proton symport, irreversible, periplasmatic
   4-Aminobutanoate [periplasm] + H+ [periplasm] => 4-Aminobutanoate [cytosol] + H+ [cytosol]

67. 4-aminobutyrate/glutamate antiport, periplasmatic
   4-Aminobutanoate [cytosol] + L-glutamate [periplasm] <=> 4-Aminobutanoate [periplasm] + L-glutamate [cytosol]

68. 4-Aminobenzoate diffusion extracellular to periplasm
   4-Aminobenzoate [extracellular space] <=> 4-Aminobenzoate [periplasm]

69. 4-aminobenzoic acid transport via proton symport, periplasmatic
   4-Aminobenzoate [periplasm] + H+ [periplasm] => 4-Aminobenzoate [cytosol] + H+ [cytosol]

70. 4-Dehydroxytempol 1-O-Glucuronide diffusion extracellular to periplasm
   4-Dehydroxytempol 1-O-Glucuronide [extracellular space] <=> 4-Dehydroxytempol 1-O-Glucuronide [periplasm]

71. Glucuronate transport in via proton symport 4-Dehydroxytempol 1-O-Glucuronide, periplasmatic
   4-Dehydroxytempol 1-O-Glucuronide [periplasm] + H+ [periplasm] => 4-Dehydroxytempol 1-O-Glucuronide [cytosol] + H+ [cytosol]

72. beta-glucuronidase reaction product export 4-Dehydroxytempol, periplasmatic
   4-Dehydroxytempol [cytosol] => 4-Dehydroxytempol [periplasm]

73. 4-Dehydroxytempol diffusion extracellular to periplasm
   4-Dehydroxytempol [extracellular space] <=> 4-Dehydroxytempol [periplasm]

74. 4-OH-midazolam-glucuronide diffusion extracellular to periplasm
   4-OH-midazolam-glucuronide [extracellular space] <=> 4-OH-midazolam-glucuronide [periplasm]

75. Glucuronate transport in via proton symport 4-OH-midazolam-glucuronide, periplasmatic
   4-OH-midazolam-glucuronide [periplasm] + H+ [periplasm] => 4-OH-midazolam-glucuronide [cytosol] + H+ [cytosol]

76. beta-glucuronidase reaction product export 4-OH-midazolam, periplasmatic
   4-OH-midazolam [cytosol] => 4-OH-midazolam [periplasm]

77. 4-OH-midazolam diffusion extracellular to periplasm
   4-OH-midazolam [extracellular space] <=> 4-OH-midazolam [periplasm]

78. 4-Hydroxydiclofenac Glucuronide diffusion extracellular to periplasm
   4-Hydroxydiclofenac Glucuronide [extracellular space] <=> 4-Hydroxydiclofenac Glucuronide [periplasm]

79. Glucuronate transport in via proton symport 4-Hydroxydiclofenac Glucuronide, periplasmatic
   4-Hydroxydiclofenac Glucuronide [periplasm] + H+ [periplasm] => 4-Hydroxydiclofenac Glucuronide [cytosol] + H+ [cytosol]

80. beta-glucuronidase reaction product export 4-Hydroxydiclofenac, periplasmatic
   4-Hydroxydiclofenac [cytosol] => 4-Hydroxydiclofenac [periplasm]

81. 4-Hydroxydiclofenac diffusion extracellular to periplasm
   4-Hydroxydiclofenac [extracellular space] <=> 4-Hydroxydiclofenac [periplasm]

82. 4-Hydroxybenzyl Ketoprofen Glucuronide diffusion extracellular to periplasm
   4-Hydroxybenzyl Ketoprofen Glucuronide [extracellular space] <=> 4-Hydroxybenzyl Ketoprofen Glucuronide [periplasm]

83. Glucuronate transport in via proton symport 4-Hydroxybenzyl Ketoprofen Glucuronide, periplasmatic
   4-Hydroxybenzyl Ketoprofen Glucuronide [periplasm] + H+ [periplasm] => 4-Hydroxybenzyl Ketoprofen Glucuronide [cytosol] + H+ [cytosol]

84. beta-glucuronidase reaction product export 4-Hydroxybenzyl Ketoprofen, periplasmatic
   4-Hydroxybenzyl Ketoprofen [cytosol] => 4-Hydroxybenzyl Ketoprofen [periplasm]

85. 4-Hydroxybenzyl Ketoprofen diffusion extracellular to periplasm
   4-Hydroxybenzyl Ketoprofen [extracellular space] <=> 4-Hydroxybenzyl Ketoprofen [periplasm]

86. 4-Hydroxy Levamisole Glucuronide diffusion extracellular to periplasm
   4-Hydroxy Levamisole Glucuronide [extracellular space] <=> 4-Hydroxy Levamisole Glucuronide [periplasm]

87. Glucuronate transport in via proton symport 4-Hydroxy Levamisole Glucuronide, periplasmatic
   4-Hydroxy Levamisole Glucuronide [periplasm] + H+ [periplasm] => 4-Hydroxy Levamisole Glucuronide [cytosol] + H+ [cytosol]

88. beta-glucuronidase reaction product export 4-Hydroxy Levamisole (M1), periplasmatic
   4-Hydroxy Levamisole (M1) [cytosol] => 4-Hydroxy Levamisole (M1) [periplasm]

89. 4-Hydroxy Levamisole (M1) diffusion extracellular to periplasm
   4-Hydroxy Levamisole (M1) [extracellular space] <=> 4-Hydroxy Levamisole (M1) [periplasm]

90. 4-Hydroxymethamphetamine Glucuronide diffusion extracellular to periplasm
   4-Hydroxymethamphetamine Glucuronide [extracellular space] <=> 4-Hydroxymethamphetamine Glucuronide [periplasm]

91. Glucuronate transport in via proton symport 4-Hydroxymethamphetamine Glucuronide, periplasmatic
   4-Hydroxymethamphetamine Glucuronide [periplasm] + H+ [periplasm] => 4-Hydroxymethamphetamine Glucuronide [cytosol] + H+ [cytosol]

92. beta-glucuronidase reaction product export 4-Hydroxymethamphetamine, periplasmatic
   4-Hydroxymethamphetamine [cytosol] => 4-Hydroxymethamphetamine [periplasm]

93. 4-Hydroxymethamphetamine diffusion extracellular to periplasm
   4-Hydroxymethamphetamine [extracellular space] <=> 4-Hydroxymethamphetamine [periplasm]

94. 4-Hydroxypropranolol Glucuronide diffusion extracellular to periplasm
   4-Hydroxypropranolol Glucuronide [extracellular space] <=> 4-Hydroxypropranolol Glucuronide [periplasm]

95. Glucuronate transport in via proton symport 4-Hydroxypropranolol Glucuronide, periplasmatic
   4-Hydroxypropranolol Glucuronide [periplasm] + H+ [periplasm] => 4-Hydroxypropranolol Glucuronide [cytosol] + H+ [cytosol]

96. beta-glucuronidase reaction product export 4-Hydroxypropanolol, periplasmatic
   4-Hydroxypropanolol [cytosol] => 4-Hydroxypropanolol [periplasm]

97. 4-Hydroxypropanolol diffusion extracellular to periplasm
   4-Hydroxypropanolol [extracellular space] <=> 4-Hydroxypropanolol [periplasm]

98. 4-Hydroxy Triazolam Glucuronide diffusion extracellular to periplasm
   4-Hydroxy Triazolam Glucuronide [extracellular space] <=> 4-Hydroxy Triazolam Glucuronide [periplasm]

99. Glucuronate transport in via proton symport 4-Hydroxy Triazolam Glucuronide, periplasmatic
   4-Hydroxy Triazolam Glucuronide [periplasm] + H+ [periplasm] => 4-Hydroxy Triazolam Glucuronide [cytosol] + H+ [cytosol]

100. beta-glucuronidase reaction product export 4-Hydroxytriazolam, periplasmatic
   4-Hydroxytriazolam [cytosol] => 4-Hydroxytriazolam [periplasm]

101. 4-Hydroxytriazolam diffusion extracellular to periplasm
   4-Hydroxytriazolam [extracellular space] <=> 4-Hydroxytriazolam [periplasm]

102. 4-Hydroxyvoriconazole Glucuronide diffusion extracellular to periplasm
   4-Hydroxyvoriconazole Glucuronide [extracellular space] <=> 4-Hydroxyvoriconazole Glucuronide [periplasm]

103. Glucuronate transport in via proton symport 4-Hydroxyvoriconazole Glucuronide, periplasmatic
   4-Hydroxyvoriconazole Glucuronide [periplasm] + H+ [periplasm] => 4-Hydroxyvoriconazole Glucuronide [cytosol] + H+ [cytosol]

104. beta-glucuronidase reaction product export 4-Hydroxyvoriconazole, periplasmatic
   4-Hydroxyvoriconazole [cytosol] => 4-Hydroxyvoriconazole [periplasm]

105. 4-Hydroxyvoriconazole diffusion extracellular to periplasm
   4-Hydroxyvoriconazole [extracellular space] <=> 4-Hydroxyvoriconazole [periplasm]

106. 5-aminosalicylic acid (Mesalamine) diffusion extracellular to periplasm
   5-Aminosalicylic Acid (Mesalamine) [extracellular space] <=> 5-Aminosalicylic Acid (Mesalamine) [periplasm]

107. 5-aminosalicylic acid permease, periplasmatic
   5-Aminosalicylic Acid (Mesalamine) [periplasm] <=> 5-Aminosalicylic Acid (Mesalamine) [cytosol]

108. 5-Fluorouracil diffusion extracellular to periplasm
   5-Fluorouracil [extracellular space] <=> 5-Fluorouracil [periplasm]

109. 5-Fluorouracil transport via Faciliated Diffusion, periplasmatic
   5-Fluorouracil [periplasm] <=> 5-Fluorouracil [cytosol]

110. 5-Methyltetrahydrofolate diffusion extracellular to periplasm
   5-Methyltetrahydrofolate [extracellular space] <=> 5-Methyltetrahydrofolate [periplasm]

111. 5-hydroxy-fluvastatin-glucuronide diffusion extracellular to periplasm
   5-hydroxy-fluvastatin-glucuronide [extracellular space] <=> 5-hydroxy-fluvastatin-glucuronide [periplasm]

112. Glucuronate transport in via proton symport 5-hydroxy-fluvastatin-glucuronide, periplasmatic
   5-hydroxy-fluvastatin-glucuronide [periplasm] + H+ [periplasm] => 5-hydroxy-fluvastatin-glucuronide [cytosol] + H+ [cytosol]

113. beta-glucuronidase reaction product export 5-hydroxy-fluvastatin, periplasmatic
   5-hydroxy-fluvastatin [cytosol] => 5-hydroxy-fluvastatin [periplasm]

114. 5-hydroxy-fluvastatin diffusion extracellular to periplasm
   5-hydroxy-fluvastatin [extracellular space] <=> 5-hydroxy-fluvastatin [periplasm]

115. 5-Hydroxy-Sulfapyridine-O-Glucuronide diffusion extracellular to periplasm
   5-Hydroxy-Sulfapyridine-O-Glucuronide [extracellular space] <=> 5-Hydroxy-Sulfapyridine-O-Glucuronide [periplasm]

116. Glucuronate transport in via proton symport 5-Hydroxy-Sulfapyridine-O-Glucuronide, periplasmatic
   5-Hydroxy-Sulfapyridine-O-Glucuronide [periplasm] + H+ [periplasm] => 5-Hydroxy-Sulfapyridine-O-Glucuronide [cytosol] + H+ [cytosol]

117. beta-glucuronidase reaction product export 5-Hydroxy-Sulfapyridine, periplasmatic
   5-Hydroxy-Sulfapyridine [cytosol] => 5-Hydroxy-Sulfapyridine [periplasm]

118. 5-Hydroxy-Sulfapyridine diffusion extracellular to periplasm
   5-Hydroxy-Sulfapyridine [extracellular space] <=> 5-Hydroxy-Sulfapyridine [periplasm]

119. 6-beta-OH-gliclazide-glucuronide diffusion extracellular to periplasm
   6-beta-OH-gliclazide-glucuronide [extracellular space] <=> 6-beta-OH-gliclazide-glucuronide [periplasm]

120. Glucuronate transport in via proton symport 6-beta-OH-gliclazide-glucuronide, periplasmatic
   6-beta-OH-gliclazide-glucuronide [periplasm] + H+ [periplasm] => 6-beta-OH-gliclazide-glucuronide [cytosol] + H+ [cytosol]

121. beta-glucuronidase reaction product export 6-beta-OH-gliclazide, periplasmatic
   6-beta-OH-gliclazide [cytosol] => 6-beta-OH-gliclazide [periplasm]

122. 6-beta-OH-gliclazide diffusion extracellular to periplasm
   6-beta-OH-gliclazide [extracellular space] <=> 6-beta-OH-gliclazide [periplasm]

123. 6-hydroxy-fluvastatin-glucuronide diffusion extracellular to periplasm
   6-hydroxy-fluvastatin-glucuronide [extracellular space] <=> 6-hydroxy-fluvastatin-glucuronide [periplasm]

124. Glucuronate transport in via proton symport 6-hydroxy-fluvastatin-glucuronide, periplasmatic
   6-hydroxy-fluvastatin-glucuronide [periplasm] + H+ [periplasm] => 6-hydroxy-fluvastatin-glucuronide [cytosol] + H+ [cytosol]

125. beta-glucuronidase reaction product export 6-hydroxy-fluvastatin, periplasmatic
   6-hydroxy-fluvastatin [cytosol] => 6-hydroxy-fluvastatin [periplasm]

126. 6-hydroxy-fluvastatin diffusion extracellular to periplasm
   6-hydroxy-fluvastatin [extracellular space] <=> 6-hydroxy-fluvastatin [periplasm]

127. 7-beta-OH-gliclazide-glucuronide diffusion extracellular to periplasm
   7-beta-OH-gliclazide-glucuronide [extracellular space] <=> 7-beta-OH-gliclazide-glucuronide [periplasm]

128. Glucuronate transport in via proton symport (in),7-beta-OH-gliclazide-glucuronide, periplasmatic
   7-beta-OH-gliclazide-glucuronide [periplasm] + H+ [periplasm] => 7-beta-OH-gliclazide-glucuronide [cytosol] + H+ [cytosol]

129. beta-glucuronidase reaction product export,7-beta-OH-gliclazide, periplasmatic
   7-beta-OH-gliclazide [cytosol] => 7-beta-OH-gliclazide [periplasm]

130. 7-beta-OH-gliclazide diffusion extracellular to periplasm
   7-beta-OH-gliclazide [extracellular space] <=> 7-beta-OH-gliclazide [periplasm]

131. 7-Dehydrochenodeoxycholate diffusion extracellular to periplasm
   7-Dehydrochenodeoxycholate [extracellular space] <=> 7-Dehydrochenodeoxycholate [periplasm]

132. 3alpha,12alpha-Dihydroxy-7-oxo-5beta-cholanate diffusion extracellular to periplasm
   3alpha,12alpha-Dihydroxy-7-oxo-5beta-cholanate [extracellular space] <=> 3alpha,12alpha-Dihydroxy-7-oxo-5beta-cholanate [periplasm]

133. Bile acid transport, 7-Dehydrocholate, periplasmatic
   3alpha,12alpha-Dihydroxy-7-oxo-5beta-cholanate [periplasm] + H+ [periplasm] <=> 3alpha,12alpha-Dihydroxy-7-oxo-5beta-cholanate [cytosol] + H+ [cytosol]

134. 7-hydroxy-Efavirenz Glucuronide diffusion extracellular to periplasm
   7-hydroxy-Efavirenz Glucuronide [extracellular space] <=> 7-hydroxy-Efavirenz Glucuronide [periplasm]

135. Glucuronate transport in via proton symport 7-hydroxy-Efavirenz Glucuronide, periplasmatic
   7-hydroxy-Efavirenz Glucuronide [periplasm] + H+ [periplasm] => 7-hydroxy-Efavirenz Glucuronide [cytosol] + H+ [cytosol]

136. beta-glucuronidase reaction product export 7-hydroxy-Efavirenz, periplasmatic
   7-hydroxy-Efavirenz [cytosol] => 7-hydroxy-Efavirenz [periplasm]

137. 7-hydroxy-Efavirenz diffusion extracellular to periplasm
   7-hydroxy-Efavirenz [extracellular space] <=> 7-hydroxy-Efavirenz [periplasm]

138. 8,14-Dihydroxyefavirenz Glucuronide diffusion extracellular to periplasm
   8,14-Dihydroxyefavirenz Glucuronide [extracellular space] <=> 8,14-Dihydroxyefavirenz Glucuronide [periplasm]

139. Glucuronate transport in via proton symport 8 14-Dihydroxyefavirenz Glucuronide, periplasmatic
   8,14-Dihydroxyefavirenz Glucuronide [periplasm] + H+ [periplasm] => 8,14-Dihydroxyefavirenz Glucuronide [cytosol] + H+ [cytosol]

140. beta-glucuronidase reaction product export 8 14-Dihydroxyefavirenz, periplasmatic
   8,14-Dihydroxyefavirenz [cytosol] => 8,14-Dihydroxyefavirenz [periplasm]

141. 8,14-Dihydroxyefavirenz diffusion extracellular to periplasm
   8,14-Dihydroxyefavirenz [extracellular space] <=> 8,14-Dihydroxyefavirenz [periplasm]

142. 8-hydroxy-Efavirenz Glucuronide diffusion extracellular to periplasm
   8-hydroxy-Efavirenz Glucuronide [extracellular space] <=> 8-hydroxy-Efavirenz Glucuronide [periplasm]

143. Glucuronate transport in via proton symport 8-hydroxy-Efavirenz Glucuronide, periplasmatic
   8-hydroxy-Efavirenz Glucuronide [periplasm] + H+ [periplasm] => 8-hydroxy-Efavirenz Glucuronide [cytosol] + H+ [cytosol]

144. beta-glucuronidase reaction product export 8-hydroxy-Efavirenz, periplasmatic
   8-hydroxy-Efavirenz [cytosol] => 8-hydroxy-Efavirenz [periplasm]

145. 8-hydroxy-Efavirenz diffusion extracellular to periplasm
   8-hydroxy-Efavirenz [extracellular space] <=> 8-hydroxy-Efavirenz [periplasm]

146. N-Acetyl-5-Aminosalicylic Acid permease, periplasmatic
   N-Acetyl-5-Aminosalicylic Acid [cytosol] <=> N-Acetyl-5-Aminosalicylic Acid [periplasm]

147. N-Acetyl-5-Aminosalicylic Acid diffusion extracellular to periplasm
   N-Acetyl-5-Aminosalicylic Acid [extracellular space] <=> N-Acetyl-5-Aminosalicylic Acid [periplasm]

148. acetoacetate diffusion extracellular to periplasm
   Acetoacetate [extracellular space] <=> Acetoacetate [periplasm]

149. Acetoacetate Transport via Proton Symport, periplasmatic
   Acetoacetate [periplasm] + H+ [periplasm] <=> Acetoacetate [cytosol] + H+ [cytosol]

150. acetaldehyde diffusion extracellular to periplasm
   Acetaldehyde [extracellular space] <=> Acetaldehyde [periplasm]

151. Acetaldehyde Reversible Transport, periplasmatic
   Acetaldehyde [periplasm] <=> Acetaldehyde [cytosol]

152. N-acetyl-D-glucosamine diffusion extracellular to periplasm
   N-acetyl-D-glucosamine [extracellular space] <=> N-acetyl-D-glucosamine [periplasm]

153. N-Acetyl-D-glucosamine transport via PEP:Pyr PTS, periplasmatic
   N-acetyl-D-glucosamine [periplasm] + Phosphoenolpyruvate [cytosol] => N-acetyl-D-glucosamine 6-phosphate(2-) [cytosol] + Pyruvate [cytosol]

154. N-Acetylisoniazid permease, periplasmatic
   N-Acetylisoniazid [cytosol] <=> N-Acetylisoniazid [periplasm]

155. N-Acetylisoniazid diffusion extracellular to periplasm
   N-Acetylisoniazid [extracellular space] <=> N-Acetylisoniazid [periplasm]

156. Acetaminophen glucuronide diffusion extracellular to periplasm
   Acetaminophen glucuronide [extracellular space] <=> Acetaminophen glucuronide [periplasm]

157. Glucuronate transport in via proton symport Acetaminophen glucuronide, periplasmatic
   Acetaminophen glucuronide [periplasm] + H+ [periplasm] => Acetaminophen glucuronide [cytosol] + H+ [cytosol]

158. Acetaminophen Glucuronide diffusion extracellular to periplasm
   Acetaminophen Glucuronide [extracellular space] <=> Acetaminophen Glucuronide [periplasm]

159. Glucuronate transport in via proton symport Acetaminophen Glucuronide, periplasmatic
   Acetaminophen Glucuronide [periplasm] + H+ [periplasm] => Acetaminophen Glucuronide [cytosol] + H+ [cytosol]

160. beta-glucuronidase reaction product export Acetaminophen, periplasmatic
   acetaminophen/ paracetamol [cytosol] => acetaminophen/ paracetamol [periplasm]

161. acetaminophen/ paracetamol diffusion extracellular to periplasm
   acetaminophen/ paracetamol [extracellular space] <=> acetaminophen/ paracetamol [periplasm]

162. Acetyl 4-Aminobenzoylglycine Glucuronide diffusion extracellular to periplasm
   Acetyl 4-Aminobenzoylglycine Glucuronide [extracellular space] <=> Acetyl 4-Aminobenzoylglycine Glucuronide [periplasm]

163. Glucuronate transport in via proton symport Acetyl 4-Aminobenzoylglycine Glucuronide, periplasmatic
   Acetyl 4-Aminobenzoylglycine Glucuronide [periplasm] + H+ [periplasm] => Acetyl 4-Aminobenzoylglycine Glucuronide [cytosol] + H+ [cytosol]

164. beta-glucuronidase reaction product export Acetyl 4-Aminobenzoylglycine, periplasmatic
   Acetyl 4-Aminobenzoylglycine [cytosol] => Acetyl 4-Aminobenzoylglycine [periplasm]

165. Acetyl 4-Aminobenzoylglycine diffusion extracellular to periplasm
   Acetyl 4-Aminobenzoylglycine [extracellular space] <=> Acetyl 4-Aminobenzoylglycine [periplasm]

166. acetate diffusion extracellular to periplasm
   Acetate [extracellular space] <=> Acetate [periplasm]

167. acetate transporter, periplasmatic
   Acetate [periplasm] <=> Acetate [cytosol]

168. Adenosine diffusion extracellular to periplasm
   Adenosine [extracellular space] <=> Adenosine [periplasm]

169. Adenosine Transport Cnt3, periplasmatic
   Adenosine [periplasm] + H+ [periplasm] <=> Adenosine [cytosol] + H+ [cytosol]

170. Adenosylcobalamin diffusion extracellular to periplasm
   Adenosylcobalamin [extracellular space] <=> Adenosylcobalamin [periplasm]

171. Adenosylcobalamin transport via ABC system, periplasmatic
   Adenosylcobalamin [periplasm] + ATP [cytosol] + H2O [cytosol] => Adenosylcobalamin [cytosol] + ADP [cytosol] + H+ [cytosol] + phosphate [cytosol]

172. Release of B12 by SIMPle Diffusion, periplasmatic
   Adenosylcobalamin [cytosol] => Adenosylcobalamin [periplasm]

173. 2-Oxoglutarate diffusion extracellular to periplasm
   2-Oxoglutarate [extracellular space] <=> 2-Oxoglutarate [periplasm]

174. 2-oxoglutarate reversible transport via symport, periplasmatic
   2-Oxoglutarate [periplasm] + H+ [periplasm] <=> 2-Oxoglutarate [cytosol] + H+ [cytosol]

175. L-alanyl-L-aspartate diffusion extracellular to periplasm
   L-alanyl-L-aspartate [extracellular space] <=> L-alanyl-L-aspartate [periplasm]

176. L-alanyl-L-aspartate transport via ABC system, periplasmatic
   L-alanyl-L-aspartate [periplasm] + ATP [cytosol] + H2O [cytosol] => ADP [cytosol] + L-alanyl-L-aspartate [cytosol] + H+ [cytosol] + phosphate [cytosol]

177. L-alanyl-L-glutamine diffusion extracellular to periplasm
   L-alanyl-L-glutamine [extracellular space] <=> L-alanyl-L-glutamine [periplasm]

178. L-alanyl-L-glutamine transport via ABC system, periplasmatic
   L-alanyl-L-glutamine [periplasm] + ATP [cytosol] + H2O [cytosol] => ADP [cytosol] + L-alanyl-L-glutamine [cytosol] + H+ [cytosol] + phosphate [cytosol]

179. L-alanyl-L-glutamate diffusion extracellular to periplasm
   L-alanyl-L-glutamate [extracellular space] <=> L-alanyl-L-glutamate [periplasm]

180. L-alanyl-L-glutamate transport via ABC system, periplasmatic
   L-alanyl-L-glutamate [periplasm] + ATP [cytosol] + H2O [cytosol] => ADP [cytosol] + L-alanyl-L-glutamate [cytosol] + H+ [cytosol] + phosphate [cytosol]

181. L-alanylglycine diffusion extracellular to periplasm
   L-alanylglycine [extracellular space] <=> L-alanylglycine [periplasm]

182. L-alanylglycine transport via ABC system, periplasmatic
   L-alanylglycine [periplasm] + ATP [cytosol] + H2O [cytosol] => ADP [cytosol] + L-alanylglycine [cytosol] + H+ [cytosol] + phosphate [cytosol]

183. L-alanyl-L-histidine diffusion extracellular to periplasm
   L-alanyl-L-histidine [extracellular space] <=> L-alanyl-L-histidine [periplasm]

184. L-alanyl-L-histidine transport via ABC system, periplasmatic
   L-alanyl-L-histidine [periplasm] + ATP [cytosol] + H2O [cytosol] => ADP [cytosol] + L-alanyl-L-histidine [cytosol] + H+ [cytosol] + phosphate [cytosol]

185. L-alanyl-L-leucine diffusion extracellular to periplasm
   L-alanyl-L-leucine [extracellular space] <=> L-alanyl-L-leucine [periplasm]

186. L-alanyl-L-leucine transport via ABC system, periplasmatic
   L-alanyl-L-leucine [periplasm] + ATP [cytosol] + H2O [cytosol] => ADP [cytosol] + L-alanyl-L-leucine [cytosol] + H+ [cytosol] + phosphate [cytosol]

187. L-alanyl-L-threonine diffusion extracellular to periplasm
   L-alanyl-L-threonine [extracellular space] <=> L-alanyl-L-threonine [periplasm]

188. L-alanyl-L-threonine transport via ABC system, periplasmatic
   L-alanyl-L-threonine [periplasm] + ATP [cytosol] + H2O [cytosol] => ADP [cytosol] + L-alanyl-L-threonine [cytosol] + H+ [cytosol] + phosphate [cytosol]

189. D-alanine diffusion extracellular to periplasm
   D-alanine [extracellular space] <=> D-alanine [periplasm]

190. D-Alanine Transport via Proton Symport, periplasmatic
   D-alanine [periplasm] + H+ [periplasm] <=> D-alanine [cytosol] + H+ [cytosol]

191. L-alanine diffusion extracellular to periplasm
   L-alanine [extracellular space] <=> L-alanine [periplasm]

192. Transport of Alanine via Pat4, periplasmatic
   L-alanine [periplasm] <=> L-alanine [cytosol]

193. L-alanine transport in via proton symport, periplasmatic
   L-alanine [periplasm] + H+ [periplasm] => L-alanine [cytosol] + H+ [cytosol]

194. Allantoin diffusion extracellular to periplasm
   Allantoin [extracellular space] <=> Allantoin [periplasm]

195. Allatoin transport in via proton symport, periplasmatic
   Allantoin [periplasm] + H+ [periplasm] <=> Allantoin [cytosol] + H+ [cytosol]

196. 4-Hydroxyalprazolam Glucuronide diffusion extracellular to periplasm
   4-Hydroxyalprazolam Glucuronide [extracellular space] <=> 4-Hydroxyalprazolam Glucuronide [periplasm]

197. Glucuronate transport in via proton symport 4-Hydroxyalprazolam Glucuronide, periplasmatic
   4-Hydroxyalprazolam Glucuronide [periplasm] + H+ [periplasm] => 4-Hydroxyalprazolam Glucuronide [cytosol] + H+ [cytosol]

198. beta-glucuronidase reaction product export 4-Hydroxyalprazolam, periplasmatic
   4-Hydroxyalprazolam [cytosol] => 4-Hydroxyalprazolam [periplasm]

199. 4-Hydroxyalprazolam diffusion extracellular to periplasm
   4-Hydroxyalprazolam [extracellular space] <=> 4-Hydroxyalprazolam [periplasm]

200. Alpha-Hydroxyalprazolam Glucuronide diffusion extracellular to periplasm
   Alpha-Hydroxyalprazolam Glucuronide [extracellular space] <=> Alpha-Hydroxyalprazolam Glucuronide [periplasm]

201. Glucuronate transport in via proton symport Alpha-Hydroxyalprazolam Glucuronide, periplasmatic
   Alpha-Hydroxyalprazolam Glucuronide [periplasm] + H+ [periplasm] => Alpha-Hydroxyalprazolam Glucuronide [cytosol] + H+ [cytosol]

202. beta-glucuronidase reaction product export Alpha-Hydroxyalprazolam, periplasmatic
   Alpha-Hydroxyalprazolam [cytosol] => Alpha-Hydroxyalprazolam [periplasm]

203. Alpha-Hydroxyalprazolam diffusion extracellular to periplasm
   Alpha-Hydroxyalprazolam [extracellular space] <=> Alpha-Hydroxyalprazolam [periplasm]

204. Desmethylalfentanil Glucuronide (AM14 Glucuronide) diffusion extracellular to periplasm
   Desmethylalfentanil Glucuronide (AM14 Glucuronide) [extracellular space] <=> Desmethylalfentanil Glucuronide (AM14 Glucuronide) [periplasm]

205. Glucuronate transport in via proton symport Desmethylalfentanil Glucuronide (AM14 Glucuronide), periplasmatic
   Desmethylalfentanil Glucuronide (AM14 Glucuronide) [periplasm] + H+ [periplasm] => Desmethylalfentanil Glucuronide (AM14 Glucuronide) [cytosol] + H+ [cytosol]

206. beta-glucuronidase reaction product export Desmethylalfentanil (AM14), periplasmatic
   Desmethylalfentanil (AM14) [cytosol] => Desmethylalfentanil (AM14) [periplasm]

207. Desmethylalfentanil (AM14) diffusion extracellular to periplasm
   Desmethylalfentanil (AM14) [extracellular space] <=> Desmethylalfentanil (AM14) [periplasm]

208. beta-glucuronidase reaction product export AM1c (cyclosporine), periplasmatic
   AM1c (cyclosporine) [cytosol] => AM1c (cyclosporine) [periplasm]

209. AM1c (cyclosporine) diffusion extracellular to periplasm
   AM1c (cyclosporine) [extracellular space] <=> AM1c (cyclosporine) [periplasm]

210. AM1c-glucuronide (cyclosporine) diffusion extracellular to periplasm
   AM1c-glucuronide (cyclosporine) [extracellular space] <=> AM1c-glucuronide (cyclosporine) [periplasm]

211. Glucuronate transport in via proton symport AM1c-glucuronide (cyclosporine), periplasmatic
   AM1c-glucuronide (cyclosporine) [periplasm] + H+ [periplasm] => AM1c-glucuronide (cyclosporine) [cytosol] + H+ [cytosol]

Subsystem: Transport, periplasmatic